# Biosynthesis of various alkaloids - Burkholderia multivorans ATCC BAA-247
KEGG pathway bmul00996
Organism: Burkholderia multivorans ATCC BAA-247 (Prokaryotes > Bacteria > Betaproteobacteria > Burkholderia)
Projected from a reference pathway through KEGG orthologs, so not all of it need apply to this organism.
Class: Metabolism > Biosynthesis of other secondary metabolites

Reactions:
Feruloyl-CoA => 4-Hydroxy-3-methoxyphenyl-beta-hydroxypropanoyl-CoA. Feruloyl-CoA + H2O <=> 4-Hydroxy-3-methoxyphenyl-beta-hydroxypropanoyl-CoA (R05772, EC 4.1.2.61). Catalysed by feruloyl-CoA hydratase/lyase: NP80_3343.
4-Hydroxy-3-methoxyphenyl-beta-hydroxypropanoyl-CoA <=> 4-Hydroxy-3-methoxy-benzaldehyde + Acetyl-CoA (R05773, EC 4.1.2.61). Catalysed by feruloyl-CoA hydratase/lyase: NP80_3343.
